Arnold2014_fum2_Cold_Loopless_Cyclic_Nmin (HAHerrmann/FluxSamplingCol0Fum2): pyruvate decarboxylation
Organism: Arabidopsis thaliana
3 reactions and 7 genes.

reaction | equation | compartment | EC | gene rule | PMID
Pyr dehydrogenase | H+, proton + ThPP, Thiamine pyrophosphate + Pyruvate => 2-(alpha-Hydroxyethyl)thiamine diphosphate + CO2, carbon dioxide | mitochondrion | 2.2.1.6, 1.2.4.1 | 2*(E1 ALPHA) and 2*(MAB1) | -
Pyr dehydrogenase | 2-(alpha-Hydroxyethyl)thiamine diphosphate + Lipoamide => ThPP, Thiamine pyrophosphate + Acetyldihydrolipoamide | mitochondrion | 1.2.4.1 | 2*(E1 ALPHA) and 2*(MAB1) | -
DHL acetyltransferase | CoA + Acetyldihydrolipoamide => Dihydrolipoamide + Acetyl-Coenzyme A | mitochondrion | 2.3.1.12 | 3*(LTA3 or AT3G13930 or AT1G54220) | -

Genes: 2*, E1 ALPHA, MAB1, 3*, LTA3, AT3G13930, AT1G54220